One subsystem of AGORA2 Salmonella enterica subsp enterica serovar Montevideo str 413180, a genome-scale metabolic model of Salmonella enterica subsp enterica serovar Montevideo str 413180, version 2.01: 19 reactions and 18 genes.

1. 1-deoxy-D-xylulose 5-phosphate synthase, EC 4.1.3.37
   Glyceraldehyde 3-phosphate + proton + Pyruvate → Carbon dioxide + 1-deoxy-D-xylulose 5-phosphate  (cytosol)
   Genes: 858315.3.1730.peg

2. 1-deoxy-D-xylulose reductoisomerase, reversible, EC 1.1.1.267
   1-deoxy-D-xylulose 5-phosphate + proton + Nicotinamide adenine dinucleotide phosphate - reduced ⇌ 2-C-methyl-D-erythritol 4-phosphate + Nicotinamide adenine dinucleotide phosphate  (cytosol)
   Genes: QX48_RS20660 or WP_000811899.1

3. 2-C-methyl-D-erythritol 4-phosphate cytidylyltransferase, EC 2.7.7.60
   2-C-methyl-D-erythritol 4-phosphate + CTP + proton → 4-(cytidine 5-diphospho)-2-C-methyl-D-erythritol + Diphosphate  (cytosol)
   Genes: WP_000741649.1 or QX48_RS11615

4. 4-(cytidine 5-diphospho)-2-C-methyl-D-erythritol kinase, EC 2.7.1.148
   4-(cytidine 5-diphospho)-2-C-methyl-D-erythritol + ATP → 2-phospho-4-(cytidine 5-diphospho)-2-C-methyl-D-erythritol + ADP + proton  (cytosol)
   Genes: QX48_RS03740

5. 2-C-methyl-D-erythritol 2,4-cyclodiphosphate synthase, EC 4.6.1.12
   2-phospho-4-(cytidine 5-diphospho)-2-C-methyl-D-erythritol → 2-C-methyl-D-erythritol 2,4-cyclodiphosphate + CMP  (cytosol)
   Genes: QX48_RS11620 or WP_001219244.1

6. 2C-methyl-D-erythritol 2,4 cyclodiphosphate dehydratase, EC 1.17.7.1
   2-C-methyl-D-erythritol 2,4-cyclodiphosphate + Nicotinamide adenine dinucleotide - reduced → 1-hydroxy-2-methyl-2-(E)-butenyl 4-diphosphate + Water + Nicotinamide adenine dinucleotide  (cytosol)
   Genes: QX48_RS00445

7. 1-hydroxy-2-methyl-2-(E)-butenyl 4-diphosphate reductase (dmpp), EC 1.17.1.2
   1-hydroxy-2-methyl-2-(E)-butenyl 4-diphosphate + proton + Nicotinamide adenine dinucleotide - reduced → Dimethylallyl diphosphate + Water + Nicotinamide adenine dinucleotide  (cytosol)
   Genes: WP_001166422.1 or QX48_RS21515

8. Dimethylallyl-diphosphate:aspulvinone-E dimethylallyltransferase
   Aspulvinone E + 2 Dimethylallyl diphosphate ⇌ Aspulvinone H + 2 Diphosphate  (cytosol)
   Genes: QX48_RS15275

9. 4-hydroxy-3-methylbut-2-enyl diphosphate reductase (NADP), reversible, EC 1.17.1.2
   1-hydroxy-2-methyl-2-(E)-butenyl 4-diphosphate + proton + Nicotinamide adenine dinucleotide phosphate - reduced ⇌ Dimethylallyl diphosphate + Water + Nicotinamide adenine dinucleotide phosphate  (cytosol)
   Genes: WP_001166422.1 or QX48_RS21515

10. dimethylallyl-diphosphate:leachianone-G 2-dimethylallyltransferase
   Dimethylallyl diphosphate + Leachianone G ⇌ Diphosphate + Sophoraflavanone G  (cytosol)
   Genes: QX48_RS15965

11. dimethylallyl-diphosphate:naringenin 8-dimethylallyltransferase
   Dimethylallyl diphosphate + Naringenin ⇌ Flavaprenin + Diphosphate  (cytosol)
   Genes: WP_000139639.1 or QX48_RS10050

12. 1-hydroxy-2-methyl-2-(E)-butenyl 4-diphosphate reductase (ipdp), EC 1.17.1.2
   1-hydroxy-2-methyl-2-(E)-butenyl 4-diphosphate + proton + Nicotinamide adenine dinucleotide - reduced → Water + Isopentenyl diphosphate + Nicotinamide adenine dinucleotide  (cytosol)
   Genes: WP_001166422.1 or QX48_RS21515

13. geranylgeranyltranstransferase, EC 2.5.1.81
   2-trans,6-trans,10-trans-geranylgeranyl diphosphate(3-) + Isopentenyl diphosphate → all-trans-Pentaprenyl diphosphate + Diphosphate  (cytosol)
   Genes: WP_001047354.1 or QX48_RS07105

14. trans-pentaprenyltranstransferase, EC 2.5.1.90
   Isopentenyl diphosphate + all-trans-Pentaprenyl diphosphate → all-trans-Hexaprenyl diphosphate + Diphosphate  (cytosol)
   Genes: WP_001047354.1 or QX48_RS07105

15. trans-hexaprenyltranstransferase, EC 2.5.1.30
   all-trans-Hexaprenyl diphosphate + Isopentenyl diphosphate → all-trans-Heptaprenyl diphosphate + Diphosphate  (cytosol)
   Genes: QX48_RS07105 or WP_001047354.1

16. all-trans-Heptaprenyltransferase, EC 2.5.1.90
   all-trans-Heptaprenyl diphosphate + Isopentenyl diphosphate → all-trans-Octaprenyl diphosphate + Diphosphate  (cytosol)
   Genes: QX48_RS07105 or WP_001047354.1

17. isopentenyl-diphosphateNAD(P)+ oxidoreductase, EC 1.17.1.2
   1-hydroxy-2-methyl-2-(E)-butenyl 4-diphosphate + proton + Nicotinamide adenine dinucleotide phosphate - reduced → Water + Isopentenyl diphosphate + Nicotinamide adenine dinucleotide phosphate  (cytosol)
   Genes: QX48_RS21515 or WP_001166422.1

18. S-prenyl-L-cysteine:oxygen oxidoreductase
   Water + O2 + Prenyl-L-cysteine → L-cysteine + Hydrogen peroxide + Prenal  (cytosol)
   Genes: WP_000051465.1

19. solanesyl-diphosphate:4-hydroxybenzoate nonaprenyltransferase
   4-hydroxybenzoate + all-trans-Nonaprenyl diphosphate; solanesyl diphosphate ⇌ Nonaprenyl-4-hydroxybenzoate + Diphosphate  (cytosol)
   Genes: QX48_RS15275

Subsystem: Terpenoid backbone biosynthesis